Rhodopseudomonas_palustris_CGA009 (jacksoncomes/CGA009_PHA_Modeling): Glycerophospholipid metabolism
Organism: Rhodopseudomonas palustris CGA009
25 reactions and 17 genes.

1. Phosphatidylserine decarboxylase (n-C120), EC 4.1.1.65
   100 H + Phosphatidylserine => 100 CO2 + Phosphatidylethanolamine (Dark Aerobic)  (cytosol)
   Genes: RPA2006

2. S-adenosyl-L-methionine:phosphatidylethanolamine N-methyltransferase, EC 2.1.1.17
   100 S-Adenosyl-L-methionine + Phosphatidylethanolamine (Dark Aerobic) <=> 100 S-Adenosyl-L-homocysteine + Phosphatidyl-N-methylethanolamine (Dark Aerobic)  (cytosol)
   Genes: (RPA0335) or (RPA1307)

3. S-adenosyl-L-methionine:phosphatidyl-N-dimethylethanolamine N-methyltransferase, EC 2.1.1.71
   100 S-Adenosyl-L-methionine + Phosphatidyl-N-dimethylethanolamine (Dark Aerobic) <=> 100 S-Adenosyl-L-homocysteine + Phosphatidylcholine (Dark Aerobic)  (cytosol)
   Genes: (RPA0335) or (RPA1307)

4. S-adenosyl-L-methionine:phosphatidyl-N-methylethanolamine N-methyltransferase, EC 2.1.1.71
   100 S-Adenosyl-L-methionine + Phosphatidyl-N-methylethanolamine (Dark Aerobic) <=> 100 S-Adenosyl-L-homocysteine + Phosphatidyl-N-dimethylethanolamine (Dark Aerobic)  (cytosol)
   Genes: (RPA0335) or (RPA1307)

5. S-adenosyl-L-methionine:phosphatidyl-N-dimethylethanolamine N-methyltransferase, EC 2.1.1.71
   100 S-Adenosyl-L-methionine + Phosphatidyl-N-dimethylethanolamine (Light Anaerobic) <=> 100 S-Adenosyl-L-homocysteine + Phosphatidylcholine (Light Anaerobic)  (cytosol)
   Genes: (RPA0335) or (RPA1307)

6. S-adenosyl-L-methionine:phosphatidylethanolamine N-methyltransferase, EC 2.1.1.17
   100 S-Adenosyl-L-methionine + Phosphatidylethanolamine (Light Anaerobic) <=> 100 S-Adenosyl-L-homocysteine + Phosphatidyl-N-methylethanolamine (Light Anaerobic)  (cytosol)
   Genes: (RPA0335) or (RPA1307)

7. S-adenosyl-L-methionine:phosphatidyl-N-methylethanolamine N-methyltransferase, EC 2.1.1.71
   100 S-Adenosyl-L-methionine + Phosphatidyl-N-methylethanolamine (Light Anaerobic) <=> 100 S-Adenosyl-L-homocysteine + Phosphatidyl-N-dimethylethanolamine (Light Anaerobic)  (cytosol)
   Genes: (RPA0335) or (RPA1307)

8. CDP-diacylglycerol:choline O-phosphatidyltransferase, EC 2.7.8.24
   CDP-diacylglycerol (Light Anaerobic) + 100 Choline <=> 100 CMP + 100 H + Phosphatidylcholine (Light Anaerobic)  (cytosol)
   Genes: RPA2672

9. CDP-diacylglycerol:choline O-phosphatidyltransferase, EC 2.7.8.24
   CDP-diacylglycerol (Dark Aerobic) + 100 Choline <=> 100 CMP + 100 H + Phosphatidylcholine (Dark Aerobic)  (cytosol)
   Genes: RPA2672

10. Phosphatidylserine decarboxylase (n-C120), EC 4.1.1.65
   100 H + Phosphatidylserine => 100 CO2 + Phosphatidylethanolamine (Light Anaerobic)  (cytosol)
   Genes: RPA2006

11. sn-Glycero-3-phosphocholine glycerophosphohydrolase, EC 3.1.4.46
   sn-glycero-3-Phosphocholine + H2O <=> Choline + sn-Glycerol3-phosphate + 2 H  (cytosol)
   Genes: RPA3138

12. sn-Glycerol-3-phosphate(acceptor) 2-oxidoreductase, EC 1.1.5.3
   FAD + sn-Glycerol3-phosphate => Glyceronephosphate + FADH2  (cytosol)
   Genes: RPA4410

13. sn-Glycerol-3-phosphateNADP+ 2-oxidoreductase, EC 1.1.1.94
   sn-Glycerol3-phosphate + NADP <=> Glyceronephosphate + H + NADPH  (cytosol)
   Genes: RPA0254

14. CDP-diacylglycerol:sn-glycerol-3-phosphate 3-phosphatidyltransferase, EC 2.7.8.5
   CDP-diacylglycerol (Dark Aerobic) + 100 sn-Glycerol3-phosphate <=> 100 CMP + 100 H + Phosphatidylglycerophosphate (Dark Aerobic)  (cytosol)
   Genes: (RPA1170) or (RPA3050)

15. Phosphatidylglycerophosphate phosphohydrolase, EC 3.1.3.27
   100 H2O + Phosphatidylglycerophosphate (Dark Aerobic) => Phosphatidylglycerol (Dark Aerobic) + 100 Orthophosphate  (cytosol)
   Genes: gapfilled

16. CDP-diacylglycerol:phosphatidylglycerol 3-phosphatidyltransferase
   CDP-diacylglycerol (Dark Aerobic) + 100 H + Phosphatidylglycerol (Dark Aerobic) <=> Cardiolipin (Dark Aerobic) + 100 CMP  (cytosol)
   Genes: gapfilled

17. CDP-diacylglycerol:sn-glycerol-3-phosphate 3-phosphatidyltransferase, EC 2.7.8.5
   CDP-diacylglycerol (Light Anaerobic) + 100 sn-Glycerol3-phosphate <=> 100 CMP + 100 H + Phosphatidylglycerophosphate (Light Anaerobic)  (cytosol)
   Genes: (RPA1170) or (RPA3050)

18. Phosphatidylglycerophosphate phosphohydrolase, EC 3.1.3.27
   100 H2O + Phosphatidylglycerophosphate (Light Anaerobic) => Phosphatidylglycerol (Light Anaerobic) + 100 Orthophosphate  (cytosol)
   Genes: gapfilled

19. CDP-diacylglycerol:phosphatidylglycerol 3-phosphatidyltransferase
   CDP-diacylglycerol (Light Anaerobic) + 100 H + Phosphatidylglycerol (Light Anaerobic) <=> Cardiolipin (Light Anaerobic) + 100 CMP  (cytosol)
   Genes: gapfilled

20. Phosphatidate synthesis (light and anaerobic), EC 2.3.1.15, 2.3.1.51
   100 sn-Glycerol3-phosphate + 6 trans-Hexadec-2-enoyl-[acp] + 154 (2E)-Octadecenoyl-[acp] + 14 Octadecanoyl-[acyl-carrierprotein] + 26 Hexadecanoyl-[acp] => 200 Acyl-carrierprotein + Phosphatidate (Light Anaerobic)  (cytosol)
   Genes: (RPA2740 and RPA4334) or (RPA2740 and RPA4733) or (RPA3119 and RPA4334) or (RPA3119 and RPA4733)

21. CTP:phosphatidate cytidyltransferase, EC 2.7.7.41
   100 CTP + Phosphatidate (Light Anaerobic) <=> CDP-diacylglycerol (Light Anaerobic) + 100 Diphosphate  (cytosol)
   Genes: RPA2917

22. Phosphatidate synthesis (dark and aerobic), EC 2.3.1.15, 2.3.1.51
   100 sn-Glycerol3-phosphate + 10 trans-Hexadec-2-enoyl-[acp] + 183 (2E)-Octadecenoyl-[acp] + 7 Hexadecanoyl-[acp] => 200 Acyl-carrierprotein + Phosphatidate (Dark Aerobic)  (cytosol)
   Genes: (RPA2740 and RPA4334) or (RPA2740 and RPA4733) or (RPA3119 and RPA4334) or (RPA3119 and RPA4733)

23. CTP:phosphatidate cytidyltransferase, EC 2.7.7.41
   100 CTP + Phosphatidate (Dark Aerobic) <=> CDP-diacylglycerol (Dark Aerobic) + 100 Diphosphate  (cytosol)
   Genes: RPA2917

24. sn-Glycero-3-phosphoethanolamine glycerophosphohydrolase, EC 3.1.4.46
   sn-glycero-3-Phosphoethanolamine + H2O <=> Ethanolamine + sn-Glycerol3-phosphate + H  (cytosol)
   Genes: RPA3138

25. Ethanolamine ammonia-lyase, EC 4.3.1.7
   Ethanolamine => Acetaldehyde + NH3  (cytosol)
   Genes: RPA3747 and RPA3749